One subsystem of Roseibacterium-elongatum (paromita98/RECONSTRUCTION-OF-GENOME-SCALE-METABOLIC-MODEL), a genome-scale metabolic model of Roseicyclus elongatus: 3 reactions and 1 gene.

1. ATP:sulfate adenylyltransferase, EC 2.7.7.4
   ATP + Sulfate ⇌ PPi + APS  (cytosol)
   Genes: NZ_CP004372_1_1901304_1900264

2. AMP,sulfite:glutathione-disulfide oxidoreductase (adenosine-5'-phosphosulfate-forming), EC 1.8.4.9
   2 GSH + APS → H+ + Oxidized glutathione + AMP + Sulfite  (cytosol)

3. ATP:selenate adenylyltransferase, EC 2.7.7.4
   ATP + Selenate → PPi + H+ + Adenylylselenate  (cytosol)
   Genes: NZ_CP004372_1_1901304_1900264

Subsystem: selenate reduction